Cardiolipin Biosynthesis CL(16:1(9Z)/16:1(9Z)/22:5(7Z,10Z,13Z,16Z,19Z)/20:4(5Z,8Z,11Z,14Z)) (SMP0069038, PW070051)

Organism: Mus musculus
Category: Metabolite Pathway / Metabolic
Propagated by homology from SMP0027589

Summary
Cardiolipin (CL) is an important component of the inner mitochondrial membrane where it constitutes about 20% of the total lipid composition. It is essential for the optimal function of numerous enzymes that are involved in mitochondrial energy metabolism (Wikipedia). Cardiolipin biosynthesis occurs mainly in the mitochondria, but there also exists an alternative synthesis route for CDP-diacylglycerol that takes place in the endoplasmic reticulum. This second route may supplement this pathway. All membrane-localized enzymes are coloured dark green in the image. First, dihydroxyacetone phosphate (or glycerone phosphate) from glycolysis is used by the cytosolic enzyme glycerol-3-phosphate dehydrogenase [NAD(+)] to synthesize sn-glycerol 3-phosphate. Second, the mitochondrial outer membrane enzyme glycerol-3-phosphate acyltransferase esterifies an acyl-group to the sn-1 position of sn-glycerol 3-phosphate to form 1-acyl-sn-glycerol 3-phosphate (lysophosphatidic acid or LPA). Third, the enzyme 1-acyl-sn-glycerol-3-phosphate acyltransferase converts LPA into phosphatidic acid (PA or 1,2-diacyl-sn-glycerol 3-phosphate) by esterifying an acyl-group to the sn-2 position of the glycerol backbone. PA is then transferred to the inner mitochondrial membrane to continue cardiolipin synthesis. Fourth, magnesium-dependent phosphatidate cytidylyltransferase catalyzes the conversion of PA into CDP-diacylglycerol. Fifth, CDP-diacylglycerol--glycerol-3-phosphate 3-phosphatidyltransferase synthesizes phosphatidylglycerophosphate (PGP). Sixth, phosphatidylglycerophosphatase and protein-tyrosine phosphatase dephosphorylates PGP to form phosphatidylglycerol (PG). Last, cardiolipin synthase catalyzes the synthesis of cardiolipin by transferring a phosphatidyl group from a second CDP-diacylglycerol to PG. It requires a divalent metal cation cofactor.

Proteins
Glycerol-3-phosphate acyltransferase 1, mitochondrial (Gpam, Q61586); Phosphatidylglycerophosphatase and protein-tyrosine phosphatase 1 (Ptpmt1, Q66GT5); CDP-diacylglycerol--glycerol-3-phosphate 3-phosphatidyltransferase, mitochondrial (Pgs1, Q8BHF7); Phosphatidate cytidylyltransferase 2 (Cds2, Q99L43); 1-acyl-sn-glycerol-3-phosphate acyltransferase epsilon (Agpat5, Q9D1E8); Cardiolipin synthase (CMP-forming) (Crls1, Q80ZM8); Glycerol-3-phosphate dehydrogenase [NAD(+)], cytoplasmic (Gpd1, P13707)

Metabolites
CDP-DG(16:1(9Z)/16:1(9Z)); CDP-DG(22:5(7Z,10Z,13Z,16Z,19Z)/20:4(5Z,8Z,11Z,14Z)); CL(16:1(9Z)/16:1(9Z)/22:5(7Z,10Z,13Z,16Z,19Z)/20:4(5Z,8Z,11Z,14Z)); Coenzyme A; Cytidine monophosphate; Cytidine triphosphate; Dihydroxyacetone phosphate; Glycerol 3-phosphate; Hydrogen Ion; LPA(16:1(9Z)/0:0); NAD; NADH; PA(16:1(9Z)/16:1(9Z)); PG(16:1(9Z)/16:1(9Z)); PGP(16:1(9Z)/16:1(9Z)); Palmitoleyl-CoA; Phosphate; Pyrophosphate; Water

Steps
1. NADH + Dihydroxyacetone phosphate + Hydrogen Ion => NAD + Glycerol 3-phosphate; enzyme: Glycerol-3-phosphate dehydrogenase [NAD(+)], cytoplasmic (Gpd1)
2. Palmitoleyl-CoA + Glycerol 3-phosphate => Coenzyme A + LPA(16:1(9Z)/0:0); enzyme: Glycerol-3-phosphate acyltransferase 1, mitochondrial (Gpam)
3. LPA(16:1(9Z)/0:0) + Palmitoleyl-CoA => Coenzyme A + PA(16:1(9Z)/16:1(9Z)); enzyme: 1-acyl-sn-glycerol-3-phosphate acyltransferase epsilon (Agpat5)
4. Transport: PA(16:1(9Z)/16:1(9Z)) [Mitochondrial Outer Membrane] => PA(16:1(9Z)/16:1(9Z)) [Mitochondrial Inner Membrane]
5. Cytidine triphosphate + PA(16:1(9Z)/16:1(9Z)) => CDP-DG(16:1(9Z)/16:1(9Z)) + Pyrophosphate; enzyme: Phosphatidate cytidylyltransferase 2 (Cds2); EC 2.7.7.41
6. CDP-DG(16:1(9Z)/16:1(9Z)) + Glycerol 3-phosphate => Cytidine monophosphate + PGP(16:1(9Z)/16:1(9Z)); enzyme: CDP-diacylglycerol--glycerol-3-phosphate 3-phosphatidyltransferase, mitochondrial (Pgs1); EC 2.7.8.5
7. PGP(16:1(9Z)/16:1(9Z)) + Water => PG(16:1(9Z)/16:1(9Z)) + Phosphate; enzyme: Phosphatidylglycerophosphatase and protein-tyrosine phosphatase 1 (Ptpmt1)
8. CDP-DG(22:5(7Z,10Z,13Z,16Z,19Z)/20:4(5Z,8Z,11Z,14Z)) + PG(16:1(9Z)/16:1(9Z)) => Cytidine monophosphate + CL(16:1(9Z)/16:1(9Z)/22:5(7Z,10Z,13Z,16Z,19Z)/20:4(5Z,8Z,11Z,14Z)); enzyme: Cardiolipin synthase (CMP-forming) (Crls1)

Linked pathways
Glycolysis via Dihydroxyacetone phosphate

References
PMID 22409430